Drug metabolism in Enterococcus faecium LCT EF20
Subsystem of AGORA2 Enterococcus faecium LCT EF20, a genome-scale metabolic model of Enterococcus faecium LCT EF20, version 2.01. It holds 4 reactions and 3 genes.

reaction | equation | compartment | EC | gene rule | PMID
Chloramphenicol Microbiota nitroreduction | Chloramphenicol + H+ + NADPH <=> H2O + NADP+ + Nitrosochloramphenicol | cytosol | - | 1245477.3.1860.peg | -
Clonazepam Microbiota nitroreduction | Clonazepam + 3 H+ + 3 NADPH <=> 7-Aminoclonazepam + 2 H2O + 3 NADP+ | cytosol | - | 1245477.3.1860.peg | -
Cytidine Deaminase (Gemcitabine) | Gemcitabine + H2O + H+ => 2,2-Difluorodeoxyuridine + Ammonium | cytosol | - | 1245477.3.1722.peg or 1245477.3.2680.peg | -
Nitrazepam Microbiota nitroreduction | 3 H+ + 3 NADPH + Nitrazepam, Benzalin, Neozepam <=> 7-Amino Nitrozepam + 2 H2O + 3 NADP+ | cytosol | - | 1245477.3.1860.peg | -

Genes: 1245477.3.1860.peg, 1245477.3.1722.peg, 1245477.3.2680.peg